Aminoacyl-tRNA biosynthesis - Staphylococcus schleiferi 1360-13
KEGG pathway ssch00970
Organism: Staphylococcus schleiferi 1360-13 (Prokaryotes > Bacteria > Bacilli > Staphylococcus)
Derived from the reference map by orthology, which does not show that the pathway is active here.
Class: Genetic Information Processing > Translation

Reactions:
  L-Tyrosine => L-Tyrosyl-tRNA(Tyr). ATP + L-Tyrosine + tRNA(Tyr) <=> AMP + Diphosphate + L-Tyrosyl-tRNA(Tyr) (R02918, EC 6.1.1.1). Catalysed by tyrosyl-tRNA synthetase: LH95_05180.
  L-Alanine => L-Alanyl-tRNA. ATP + L-Alanine + tRNA(Ala) <=> AMP + Diphosphate + L-Alanyl-tRNA (R03038, EC 6.1.1.7). Catalysed by alanyl-tRNA synthetase: alaS (LH95_05675).
  L-Arginine => L-Arginyl-tRNA(Arg). ATP + L-Arginine + tRNA(Arg) <=> AMP + Diphosphate + L-Arginyl-tRNA(Arg) (R03646, EC 6.1.1.19). Catalysed by arginyl-tRNA synthetase: LH95_03155, argS (LH95_10245).
  L-Asparagine => L-Asparaginyl-tRNA(Asn). ATP + L-Asparagine + tRNA(Asn) <=> AMP + Diphosphate + L-Asparaginyl-tRNA(Asn) (R03648, EC 6.1.1.22). Catalysed by asparaginyl-tRNA synthetase: asnC (LH95_06460).
  L-Asparaginyl-tRNA(Asn) => L-Aspartyl-tRNA(Asn). L-Asparaginyl-tRNA(Asn) + L-Glutamate + Orthophosphate + ADP <=> L-Aspartyl-tRNA(Asn) + L-Glutamine + ATP + H2O (R04212, EC 6.3.5.6). Catalysed by aspartyl-tRNA(Asn)/glutamyl-tRNA(Gln) amidotransferase subunit A: gatA (LH95_04210); aspartyl-tRNA(Asn)/glutamyl-tRNA(Gln) amidotransferase subunit B: LH95_04215; aspartyl-tRNA(Asn)/glutamyl-tRNA(Gln) amidotransferase subunit C: LH95_04205.
  L-Cysteine => L-Cysteinyl-tRNA(Cys). ATP + L-Cysteine + tRNA(Cys) <=> AMP + Diphosphate + L-Cysteinyl-tRNA(Cys) (R03650, EC 6.1.1.16). Catalysed by cysteinyl-tRNA synthetase: LH95_10580.
  L-Glutamate => L-Glutamyl-tRNA(Gln). ATP + L-Glutamate + tRNA(Gln) <=> AMP + Diphosphate + L-Glutamyl-tRNA(Gln) (R03651, EC 6.1.1.24). Catalysed by nondiscriminating glutamyl-tRNA synthetase: LH95_10590.
  Glutaminyl-tRNA => L-Glutamyl-tRNA(Gln). Glutaminyl-tRNA + L-Glutamate + Orthophosphate + ADP <=> L-Glutamyl-tRNA(Gln) + L-Glutamine + ATP + H2O (R03905, EC 6.3.5.7). Catalysed by aspartyl-tRNA(Asn)/glutamyl-tRNA(Gln) amidotransferase subunit A: gatA; aspartyl-tRNA(Asn)/glutamyl-tRNA(Gln) amidotransferase subunit B: LH95_04215; aspartyl-tRNA(Asn)/glutamyl-tRNA(Gln) amidotransferase subunit C: LH95_04205.
  Glycine => Glycyl-tRNA(Gly). ATP + Glycine + tRNA(Gly) <=> AMP + Diphosphate + Glycyl-tRNA(Gly) (R03654, EC 6.1.1.14). Catalysed by glycyl-tRNA synthetase: LH95_05925.
  L-Histidine => L-Histidyl-tRNA(His). ATP + L-Histidine + tRNA(His) <=> AMP + Diphosphate + L-Histidyl-tRNA(His) (R03655, EC 6.1.1.21). Catalysed by histidyl-tRNA synthetase: LH95_05615.
  L-Isoleucine => L-Isoleucyl-tRNA(Ile). ATP + L-Isoleucine + tRNA(Ile) <=> AMP + Diphosphate + L-Isoleucyl-tRNA(Ile) (R03656, EC 6.1.1.5). Catalysed by isoleucyl-tRNA synthetase: ileS (LH95_07850).
  L-Leucine => L-Leucyl-tRNA. ATP + L-Leucine + tRNA(Leu) <=> AMP + Diphosphate + L-Leucyl-tRNA (R03657, EC 6.1.1.4). Catalysed by leucyl-tRNA synthetase: LH95_05045.
  L-Lysine => L-Lysyl-tRNA. ATP + L-Lysine + tRNA(Lys) <=> AMP + Diphosphate + L-Lysyl-tRNA (R03658, EC 6.1.1.6). Catalysed by lysyl-tRNA synthetase, class II: LH95_10740.
  L-Methionine => L-Methionyl-tRNA. ATP + L-Methionine + tRNA(Met) <=> AMP + Diphosphate + L-Methionyl-tRNA (R03659, EC 6.1.1.10). Catalysed by methionyl-tRNA synthetase: LH95_10875.
  L-Methionyl-tRNA + 10-Formyltetrahydrofolate <=> Tetrahydrofolate + N-Formylmethionyl-tRNA (R03940, EC 2.1.2.9). Catalysed by methionyl-tRNA formyltransferase: LH95_07725.
  L-Phenylalanine => L-Phenylalanyl-tRNA(Phe). ATP + L-Phenylalanine + tRNA(Phe) <=> AMP + Diphosphate + L-Phenylalanyl-tRNA(Phe) (R03660, EC 6.1.1.20). Catalysed by phenylalanyl-tRNA synthetase alpha chain: pheS (LH95_08060); phenylalanyl-tRNA synthetase beta chain: LH95_08055.
  L-Proline => L-Prolyl-tRNA(Pro). ATP + L-Proline + tRNA(Pro) <=> AMP + Diphosphate + L-Prolyl-tRNA(Pro) (R03661, EC 6.1.1.15). Catalysed by prolyl-tRNA synthetase: LH95_07465.
  L-Serine => L-Seryl-tRNA(Ser). ATP + L-Serine + tRNA(Ser) <=> AMP + Diphosphate + L-Seryl-tRNA(Ser) (R03662, EC 6.1.1.11). Catalysed by seryl-tRNA synthetase: LH95_00050.
  L-Threonine => L-Threonyl-tRNA(Thr). ATP + L-Threonine + tRNA(Thr) <=> AMP + Diphosphate + L-Threonyl-tRNA(Thr) (R03663, EC 6.1.1.3). Catalysed by threonyl-tRNA synthetase: LH95_05405.
  L-Tryptophan => L-Tryptophanyl-tRNA(Trp). ATP + L-Tryptophan + tRNA(Trp) <=> AMP + Diphosphate + L-Tryptophanyl-tRNA(Trp) (R03664, EC 6.1.1.2). Catalysed by tryptophanyl-tRNA synthetase: LH95_08835.
  L-Valine => L-Valyl-tRNA(Val). ATP + L-Valine + tRNA(Val) <=> AMP + Diphosphate + L-Valyl-tRNA(Val) (R03665, EC 6.1.1.9). Catalysed by valyl-tRNA synthetase: valS (LH95_05495).
  L-Aspartate => L-Aspartyl-tRNA(Asp). tRNA(Asp) + L-Aspartate + ATP <=> L-Aspartyl-tRNA(Asp) + Diphosphate + AMP (R05577, EC 6.1.1.12). Catalysed by aspartyl-tRNA synthetase: aspS (LH95_05620).
  L-Glutamate => L-Glutamyl-tRNA(Glu). tRNA(Glu) + L-Glutamate + ATP <=> L-Glutamyl-tRNA(Glu) + Diphosphate + AMP (R05578, EC 6.1.1.24). Catalysed by nondiscriminating glutamyl-tRNA synthetase: LH95_10590.
  L-Serine => L-Seryl-tRNA(Sec). ATP + L-Serine + tRNA(Sec) <=> AMP + Diphosphate + L-Seryl-tRNA(Sec) (R08218, EC 6.1.1.11). Catalysed by seryl-tRNA synthetase: LH95_00050.

Other genes on the map:
  LH95_04440: tRNA-Ala [K14218]
  LH95_04495: tRNA-Ala [K14218]
  LH95_10695: tRNA-Ala [K14218]
  LH95_07955: tRNA-Arg [K14219]
  LH95_04485: tRNA-Arg [K14219]
  LH95_10705: tRNA-Arg [K14219]
  LH95_09415: tRNA-Arg [K14219]
  LH95_03320: tRNA-Asn [K14220]
  LH95_04795: tRNA-Asn [K14220]
  LH95_08620: tRNA-Asn [K14220]
  LH95_00120: tRNA-Asp [K14221]
  LH95_04520: tRNA-Asp [K14221]
  LH95_04775: tRNA-Asp [K14221]
  LH95_04555: tRNA-Cys [K14222]
  LH95_03340: tRNA-Gln [K14223]
  LH95_04550: tRNA-Gln [K14223]
  LH95_00115: tRNA-Glu [K14224]
  LH95_04800: tRNA-Glu [K14224]
  LH95_04765: tRNA-Glu [K14224]
  LH95_03325: tRNA-Glu [K14224]
  LH95_03800: tRNA-Gly [K14225]
  LH95_04790: tRNA-Gly [K14225]
  LH95_04475: tRNA-Gly [K14225]
  LH95_10715: tRNA-Gly [K14225]
  LH95_04560: tRNA-Gly [K14225]
  LH95_04565: tRNA-Gly [K14225]
  LH95_04545: tRNA-His [K14226]
  LH95_04785: tRNA-His [K14226]
  LH95_04435: tRNA-Ile [K14227]
  LH95_10670: tRNA-Ile [K14227]
  LH95_04480: tRNA-Leu [K14228]
  LH95_10710: tRNA-Leu [K14228]
  LH95_04470: tRNA-Leu [K14228]
  LH95_03795: tRNA-Leu [K14228]
  LH95_04570: tRNA-Leu [K14228]
  LH95_04465: tRNA-Lys [K14229]
  LH95_03345: tRNA-Lys [K14229]
  LH95_10720: tRNA-Lys [K14229]
  LH95_04515: tRNA-Met [K14230]
  LH95_04770: tRNA-Met [K14230]
  LH95_04505: tRNA-Met [K14230]
  LH95_04500: tRNA-Met [K14230]
  LH95_04525: tRNA-Phe [K14231]
  LH95_04780: tRNA-Phe [K14231]
  LH95_04490: tRNA-Pro [K14232]
  LH95_10700: tRNA-Pro [K14232]
  LH95_08615: tRNA-Ser [K14233]
  LH95_04510: tRNA-Ser [K14233]
  LH95_10965: tRNA-Ser [K14233]
  LH95_04805: tRNA-Ser [K14233]
  LH95_04530: tRNA-Thr [K14234]
  LH95_10725: tRNA-Thr [K14234]
  LH95_04460: tRNA-Thr [K14234]
  LH95_04540: tRNA-Trp [K14235]
  LH95_03335: tRNA-Tyr [K14236]
  LH95_04535: tRNA-Tyr [K14236]
  LH95_03330: tRNA-Val [K14237]
  LH95_04455: tRNA-Val [K14237]
  LH95_10730: tRNA-Val [K14237]
